2-carboxy-1,4-naphthoquinol biosynthesis in an organism or community that the file does not name
Subsystem of GCA_000742135.1 (dienerlab/2026_strain_course), a genome-scale metabolic model of an organism or community that the file does not name. It holds 9 reactions and 10 genes.

- Chorismate <-> Isochorismate in the cytosol. Chorismate hydroxymutase (EC 5.4.4.2), encoded by KN046818_1_1098 or KN046818_1_2836 or KN046818_1_3936.
- H+ + 2-Oxoglutarate + Isochorismate -> CO2 + Pyruvate + SHCHC in the cytosol. menaquinone biosynthesis protein-related (EC 2.2.1.9), encoded by KN046818_1_3937.
- SHCHC -> H2O + Succinylbenzoate in the cytosol. (1R,6R)-6-hydroxy-2-succinylcyclohexa-2,4-diene-1-carboxylate hydrolyase (2-succinylbenzoate-forming) (EC 4.2.1.113), encoded by KN046818_1_3940.
- ATP + CoA + Succinylbenzoate -> PPi + H+ + AMP + Succinylbenzoyl-CoA in the cytosol. O-Succinylbenzoate:CoA ligase (AMP-forming) (EC 6.2.1.26), encoded by KN046818_1_2155 or KN046818_1_3941.
- Succinylbenzoyl-CoA -> CoA + 1-4-Dihydroxy-2-naphthoate in the cytosol. O-Succinylbenzoyl-CoA 1,4-dihydroxy-2-naphthoate-lyase (EC 4.1.3.36), encoded by KN046818_1_3939.
- H+ + Succinylbenzoyl-CoA -> H2O + 1,4-Dihydroxy-2-naphthoyl-CoA in the cytosol. 4-(2-carboxyphenyl)-4-oxobutanoyl-CoA dehydratase (cyclizing) (EC 4.1.3.36), encoded by KN046818_1_3939.
- H2O + 1,4-Dihydroxy-2-naphthoyl-CoA -> H+ + CoA + 1-4-Dihydroxy-2-naphthoate in the cytosol. 1,4-dihydroxy-2-naphthoyl-CoA hydrolase (EC 3.1.2.28), encoded by KN046818_1_2541.
- H+ + 2-Oxoglutarate + Isochorismate -> CO2 + 2-Succinyl-5-enolpyruvyl-6-hydroxy-3-cyclohexene-1-carboxylate in the cytosol. 2-succinyl-5-enolpyruvyl-6-hydroxy-3-cyclohexene-1-carboxylate synthase (EC 2.2.1.9), encoded by KN046818_1_3937.
- 2-Succinyl-5-enolpyruvyl-6-hydroxy-3-cyclohexene-1-carboxylate -> Pyruvate + SHCHC in the cytosol. 2-succinyl-6-hydroxy-2,4-cyclohexadiene-1-carboxylate synthase (EC 4.2.99.20), encoded by KN046818_1_3938.

Genes: KN046818_1_1098, KN046818_1_2836, KN046818_1_3936, KN046818_1_2155, KN046818_1_3941, KN046818_1_3940, KN046818_1_3939, KN046818_1_3937, KN046818_1_2541, KN046818_1_3938